A KEGG organism pathway
Organism: Bifidobacterium longum subsp. longum GT15 (Prokaryotes > Bacteria > Actinomycetota > Bifidobacterium)
Projected from a reference pathway through KEGG orthologs, so not all of it need apply to this organism.
Only part of this genome's gene assignments is listed here.

Reaction sequence 1
1. Pyruvate => (S)-2-Acetolactate. (S)-2-Acetolactate + CO2 <=> 2 Pyruvate (R00226, EC 2.2.1.6). Catalysed by acetolactate synthase I/II/III large subunit: BLGT_02050; acetolactate synthase I/III small subunit: BLGT_02045.
2. (S)-2-Acetolactate <=> 3-Hydroxy-3-methyl-2-oxobutanoic acid (R05071, EC 1.1.1.86). Catalysed by ketol-acid reductoisomerase: BLGT_00835, BLGT_00840.
3. 3-Hydroxy-3-methyl-2-oxobutanoic acid => (R)-2,3-Dihydroxy-3-methylbutanoate. (R)-2,3-Dihydroxy-3-methylbutanoate + NADP+ <=> 3-Hydroxy-3-methyl-2-oxobutanoic acid + NADPH + H+ (R04440, EC 1.1.1.86). Catalysed by ketol-acid reductoisomerase: BLGT_00835, BLGT_00840.
  Alternative to steps 2-3: (S)-2-Acetolactate => (R)-2,3-Dihydroxy-3-methylbutanoate. (R)-2,3-Dihydroxy-3-methylbutanoate + NADP+ <=> (S)-2-Acetolactate + NADPH + H+ (R04439, EC 1.1.1.86). Catalysed by ketol-acid reductoisomerase: BLGT_00835, BLGT_00840.
4. (R)-2,3-Dihydroxy-3-methylbutanoate => 3-Methyl-2-oxobutanoic acid. (R)-2,3-Dihydroxy-3-methylbutanoate <=> 3-Methyl-2-oxobutanoic acid + H2O (R04441, EC 4.2.1.9). Catalysed by dihydroxy-acid dehydratase: BLGT_07870.
5. 3-Methyl-2-oxobutanoic acid <=> L-Valine. L-Valine + 2-Oxoglutarate <=> 3-Methyl-2-oxobutanoic acid + L-Glutamate (R01214, EC 2.6.1.42). Catalysed by branched-chain amino acid aminotransferase: BLGT_04825.
6. New starting compound: 2-Oxobutanoate => (S)-2-Aceto-2-hydroxybutanoate. Pyruvate + 2-Oxobutanoate <=> (S)-2-Aceto-2-hydroxybutanoate + CO2 (R08648, EC 2.2.1.6). Catalysed by acetolactate synthase I/II/III large subunit: BLGT_02050; acetolactate synthase I/III small subunit: BLGT_02045.
7. (S)-2-Aceto-2-hydroxybutanoate <=> (R)-3-Hydroxy-3-methyl-2-oxopentanoate (R05069, EC 1.1.1.86). Catalysed by ketol-acid reductoisomerase: BLGT_00835, BLGT_00840.
8. (R)-3-Hydroxy-3-methyl-2-oxopentanoate => (R)-2,3-Dihydroxy-3-methylpentanoate. (R)-2,3-Dihydroxy-3-methylpentanoate + NADP+ <=> (R)-3-Hydroxy-3-methyl-2-oxopentanoate + NADPH + H+ (R05068, EC 1.1.1.86). Catalysed by ketol-acid reductoisomerase: BLGT_00835, BLGT_00840.
9. (R)-2,3-Dihydroxy-3-methylpentanoate => (S)-3-Methyl-2-oxopentanoic acid. (R)-2,3-Dihydroxy-3-methylpentanoate <=> (S)-3-Methyl-2-oxopentanoic acid + H2O (R05070, EC 4.2.1.9). Catalysed by dihydroxy-acid dehydratase: BLGT_07870.
10. (S)-3-Methyl-2-oxopentanoic acid <=> L-Isoleucine. L-Isoleucine + 2-Oxoglutarate <=> (S)-3-Methyl-2-oxopentanoic acid + L-Glutamate (R02199, EC 2.6.1.42). Catalysed by branched-chain amino acid aminotransferase: BLGT_04825.

Reaction sequence 2
1. Oxaloacetate + Acetyl-CoA => Citrate. Citrate + CoA <=> Acetyl-CoA + H2O + Oxaloacetate (R00351, EC 2.3.3.1). Catalysed by citrate synthase: gltA (BLGT_08135).
2. Citrate => Isocitrate. Citrate <=> cis-Aconitate + H2O (R01325, EC 4.2.1.3). Catalysed by aconitate hydratase A / 2-methylisocitrate dehydratase: BLGT_06450. Then: Isocitrate <=> cis-Aconitate + H2O (R01900, EC 4.2.1.3). Catalysed by aconitate hydratase A / 2-methylisocitrate dehydratase: BLGT_06450. Alternatively: Citrate <=> Isocitrate (R01324, EC 4.2.1.3). Catalysed by aconitate hydratase A / 2-methylisocitrate dehydratase: BLGT_06450.
3. Isocitrate => 2-Oxoglutarate. Isocitrate + NADP+ <=> Oxalosuccinate + NADPH + H+ (R01899, EC 1.1.1.42). Catalysed by isocitrate dehydrogenase: BLGT_05780. Then: Oxalosuccinate <=> 2-Oxoglutarate + CO2 (R00268, EC 1.1.1.42). Catalysed by isocitrate dehydrogenase: BLGT_05780. Alternatively: Isocitrate + NADP+ <=> 2-Oxoglutarate + CO2 + NADPH + H+ (R00267, EC 1.1.1.42). Catalysed by isocitrate dehydrogenase: BLGT_05780.

Reaction sequence 3
1. L-Glutamate => N-Acetyl-L-glutamate. Acetyl-CoA + L-Glutamate <=> CoA + N-Acetyl-L-glutamate (R00259, EC 2.3.1.1). Catalysed by glutamate N-acetyltransferase / amino-acid N-acetyltransferase: BLGT_03645.
2. N-Acetyl-L-glutamate => N-Acetyl-L-glutamate 5-phosphate. ATP + N-Acetyl-L-glutamate <=> ADP + N-Acetyl-L-glutamate 5-phosphate (R02649, EC 2.7.2.8). Catalysed by acetylglutamate kinase: BLGT_03650.
3. N-Acetyl-L-glutamate 5-phosphate => N-Acetyl-L-glutamate 5-semialdehyde. N-Acetyl-L-glutamate 5-semialdehyde + Orthophosphate + NADP+ <=> N-Acetyl-L-glutamate 5-phosphate + NADPH + H+ (R03443, EC 1.2.1.38). Catalysed by N-acetyl-gamma-glutamyl-phosphate reductase: BLGT_03640.
4. N-Acetyl-L-glutamate 5-semialdehyde => N-Acetylornithine. N-Acetylornithine + 2-Oxoglutarate <=> N-Acetyl-L-glutamate 5-semialdehyde + L-Glutamate (R02283, EC 2.6.1.11). Catalysed by acetylornithine/N-succinyldiaminopimelate aminotransferase: BLGT_03655.
5. N-Acetylornithine => L-Ornithine. N-Acetylornithine + L-Glutamate <=> L-Ornithine + N-Acetyl-L-glutamate (R02282, EC 2.3.1.35). Catalysed by glutamate N-acetyltransferase / amino-acid N-acetyltransferase: BLGT_03645.

Reaction sequence 4
1. 3-Methyl-2-oxobutanoic acid + Acetyl-CoA => alpha-Isopropylmalate. alpha-Isopropylmalate + CoA <=> Acetyl-CoA + 3-Methyl-2-oxobutanoic acid + H2O (R01213, EC 2.3.3.13). Catalysed by 2-isopropylmalate synthase: BLGT_01040.
2. alpha-Isopropylmalate => (2R,3S)-3-Isopropylmalate. alpha-Isopropylmalate <=> 2-Isopropylmaleate + H2O (R03968, EC 4.2.1.33). Catalysed by 3-isopropylmalate/(R)-2-methylmalate dehydratase large subunit: BLGT_09545; 3-isopropylmalate/(R)-2-methylmalate dehydratase small subunit: BLGT_09540. Then: (2R,3S)-3-Isopropylmalate <=> 2-Isopropylmaleate + H2O (R04001, EC 4.2.1.33). Catalysed by 3-isopropylmalate/(R)-2-methylmalate dehydratase large subunit: BLGT_09545; 3-isopropylmalate/(R)-2-methylmalate dehydratase small subunit: BLGT_09540.
3. (2R,3S)-3-Isopropylmalate => 4-Methyl-2-oxopentanoate. (2R,3S)-3-Isopropylmalate + NAD+ <=> (2S)-2-Isopropyl-3-oxosuccinate + NADH + H+ (R04426, EC 1.1.1.85). Catalysed by 3-isopropylmalate dehydrogenase: BLGT_02570. Then: 4-Methyl-2-oxopentanoate + CO2 <=> (2S)-2-Isopropyl-3-oxosuccinate (R01652). Non-enzymatic.

Reaction sequence 5 (genes listed for only part of it)
1. Pyruvate => (R)-2-Methylmalate. Reaction R07399.
2. (R)-2-Methylmalate => 2-Methylmaleate. (R)-2-Methylmalate <=> 2-Methylmaleate + H2O (R03896, EC 4.2.1.35). Catalysed by 3-isopropylmalate/(R)-2-methylmalate dehydratase large subunit: BLGT_09545; 3-isopropylmalate/(R)-2-methylmalate dehydratase small subunit: BLGT_09540.
3. 2-Methylmaleate => D-erythro-3-Methylmalate. 2-Methylmaleate + H2O <=> D-erythro-3-Methylmalate (R03898, EC 4.2.1.35). Catalysed by 3-isopropylmalate/(R)-2-methylmalate dehydratase large subunit: BLGT_09545; 3-isopropylmalate/(R)-2-methylmalate dehydratase small subunit: BLGT_09540.
4. D-erythro-3-Methylmalate => 2-Oxobutanoate. 2-Oxobutanoate + CO2 + NADH + H+ <=> D-erythro-3-Methylmalate + NAD+ (R00994, EC 1.1.1.85). Catalysed by 3-isopropylmalate dehydrogenase: BLGT_02570.

Further reactions
  L-Aspartate => 4-Phospho-L-aspartate. ATP + L-Aspartate <=> ADP + 4-Phospho-L-aspartate (R00480, EC 2.7.2.4). Catalysed by aspartate kinase: BLGT_01005.
  4-Phospho-L-aspartate => L-Aspartate 4-semialdehyde. L-Aspartate 4-semialdehyde + Orthophosphate + NADP+ <=> 4-Phospho-L-aspartate + NADPH + H+ (R02291, EC 1.2.1.11). Catalysed by aspartate-semialdehyde dehydrogenase: BLGT_01015.
  2-Oxoglutarate <=> L-Glutamate. L-Alanine + 2-Oxoglutarate <=> Pyruvate + L-Glutamate (R00258, EC 2.6.1.2). Catalysed by alanine-synthesizing transaminase: BLGT_05590.
  Links 2-Oxoglutarate + L-Phenylalanine and L-Glutamate + Phenylpyruvate. L-Phenylalanine + 2-Oxoglutarate <=> Phenylpyruvate + L-Glutamate (R00694, EC 2.6.1.1). Catalysed by aspartate aminotransferase: BLGT_09405; aspartate aminotransferase: BLGT_05140.
  Links 2-Oxoglutarate + L-Tyrosine and L-Glutamate + 3-(4-Hydroxyphenyl)pyruvate. L-Tyrosine + 2-Oxoglutarate <=> 3-(4-Hydroxyphenyl)pyruvate + L-Glutamate (R00734, EC 2.6.1.1). Catalysed by aspartate aminotransferase: BLGT_09405; aspartate aminotransferase: BLGT_05140.
  2-Oxoglutarate => Succinyl-CoA. 2-Oxoglutarate + CoA + NAD+ <=> Succinyl-CoA + CO2 + NADH + H+ (R08549, EC 1.2.1.105). Catalysed by dihydrolipoyl dehydrogenase: BLGT_03590.
  2-Oxoadipate => Glutaryl-CoA. 2-Oxoadipate + CoA + NAD+ <=> Glutaryl-CoA + CO2 + NADH + H+ (R01933, EC 1.2.1.-). Catalysed by dihydrolipoyl dehydrogenase: BLGT_03590.
  Pyruvate => Acetyl-CoA. Pyruvate + CoA + NAD+ <=> Acetyl-CoA + CO2 + NADH + H+ (R00209, EC 1.2.1.104). Catalysed by dihydrolipoyl dehydrogenase: BLGT_03590.
  3-Methyl-2-oxobutanoic acid => 2-Methylpropanoyl-CoA. 3-Methyl-2-oxobutanoic acid + CoA + NAD+ <=> 2-Methylpropanoyl-CoA + CO2 + NADH + H+ (R01210, EC 1.2.1.25). Catalysed by dihydrolipoyl dehydrogenase: BLGT_03590.
  2-Oxobutanoate <=> (S)-2-Aminobutanoate. (S)-2-Aminobutanoate + 2-Oxoglutarate <=> 2-Oxobutanoate + L-Glutamate (R10991, EC 2.6.1.42). Catalysed by branched-chain amino acid aminotransferase: BLGT_04825.
  (S)-3-Methyl-2-oxopentanoic acid => (S)-2-Methylbutanoyl-CoA. (S)-3-Methyl-2-oxopentanoic acid + CoA + NAD+ <=> (S)-2-Methylbutanoyl-CoA + CO2 + NADH + H+ (R03171, EC 1.2.1.25). Catalysed by dihydrolipoyl dehydrogenase: BLGT_03590.
  Oxaloacetate <=> L-Aspartate. L-Aspartate + 2-Oxoglutarate <=> Oxaloacetate + L-Glutamate (R00355, EC 2.6.1.1). Catalysed by aspartate aminotransferase: BLGT_09405; aspartate aminotransferase: BLGT_05140.
  alpha-Isopropylmalate => (2R,3S)-3-Isopropylmalate. (2R,3S)-3-Isopropylmalate <=> alpha-Isopropylmalate (R10170, EC 4.2.1.33). Catalysed by 3-isopropylmalate/(R)-2-methylmalate dehydratase large subunit: BLGT_09545; 3-isopropylmalate/(R)-2-methylmalate dehydratase small subunit: BLGT_09540.
  (2R,3S)-3-Isopropylmalate => 4-Methyl-2-oxopentanoate. (2R,3S)-3-Isopropylmalate + NAD+ <=> 4-Methyl-2-oxopentanoate + CO2 + NADH + H+ (R10052, EC 1.1.1.85). Catalysed by 3-isopropylmalate dehydrogenase: BLGT_02570.
  4-Methyl-2-oxopentanoate <=> L-Leucine. L-Leucine + 2-Oxoglutarate <=> 4-Methyl-2-oxopentanoate + L-Glutamate (R01090, EC 2.6.1.42). Catalysed by branched-chain amino acid aminotransferase: BLGT_04825.
  4-Methyl-2-oxopentanoate => 3-Methylbutanoyl-CoA. 4-Methyl-2-oxopentanoate + CoA + NAD+ <=> 3-Methylbutanoyl-CoA + CO2 + NADH + H+ (R01651, EC 1.2.1.25). Catalysed by dihydrolipoyl dehydrogenase: BLGT_03590.
  2-(2'-Methylthio)ethylmalic acid <=> 3-(2'-Methylthio)ethylmalic acid (R08620, EC 4.2.1.170). Catalysed by 3-isopropylmalate/(R)-2-methylmalate dehydratase large subunit: BLGT_09545.
  Links 2-Oxo-5-methylthiopentanoic acid and Homomethionine. 2-Oxo-5-methylthiopentanoic acid + L-Amino acid <=> Homomethionine + 2-Oxo acid (R08622, EC 2.6.1.-). Catalysed by branched-chain amino acid aminotransferase: BLGT_04825.
  2-(3'-Methylthio)propylmalic acid <=> 3-(3'-Methylthio)propylmalic acid (R08624, EC 4.2.1.170). Catalysed by 3-isopropylmalate/(R)-2-methylmalate dehydratase large subunit: BLGT_09545.
  Links 2-Oxo-6-methylthiohexanoic acid and Dihomomethionine. 2-Oxo-6-methylthiohexanoic acid + L-Amino acid <=> Dihomomethionine + 2-Oxo acid (R08626, EC 2.6.1.-). Catalysed by branched-chain amino acid aminotransferase: BLGT_04825.
  2-(4'-Methylthio)butylmalic acid <=> 3-(4'-Methylthio)butylmalic acid (R08628, EC 4.2.1.170). Catalysed by 3-isopropylmalate/(R)-2-methylmalate dehydratase large subunit: BLGT_09545.
  2-(5'-Methylthio)pentylmalic acid <=> 3-(5'-Methylthio)pentylmalic acid (R08634, EC 4.2.1.170). Catalysed by 3-isopropylmalate/(R)-2-methylmalate dehydratase large subunit: BLGT_09545.
  2-(6'-Methylthio)hexylmalic acid <=> 3-(6'-Methylthio)hexylmalic acid (R08641, EC 4.2.1.170). Catalysed by 3-isopropylmalate/(R)-2-methylmalate dehydratase large subunit: BLGT_09545.
  2-(7'-Methylthio)heptylmalic acid <=> 3-(7'-Methylthio)heptylmalic acid (R08645, EC 4.2.1.170). Catalysed by 3-isopropylmalate/(R)-2-methylmalate dehydratase large subunit: BLGT_09545.

Name of this pathway: 2-Oxocarboxylic acid metabolism - Bifidobacterium longum subsp. longum GT15
KEGG pathway blz01210
Class: Pathway map

2-Oxocarboxylic acids, also called 2-oxo acids and alpha-keto acids, are the most elementary set of metabolites that includes pyruvate (2-oxopropanoate), 2-oxobutanoate, oxaloacetate (2-oxosuccinate) and 2-oxoglutarate. This diagram illustrates the architecture of chain extension and modification reaction modules for 2-oxocarboxylic acids. The chain extension module RM001 is a tricarboxylic pathway where acetyl-CoA derived carbon is used to extend the chain length by one. The chain modification modules RM002 (including RM032) and RM033, together with a reductive amination step (RC00006 or RC00036), generate basic and branched-chain amino acids, respectively. The modification module RM030 is used in the biosynthesis of glucosinolates, a class of plant secondary metabolites, for conversion to oxime followed by addition of thio-glucose moiety. Furthermore, the chain extension from 2-oxoadipate to 2-oxosuberate is followed by coenzyme B biosynthesis in methonogenic archaea.

Modules complete in this genome
  Valine/isoleucine biosynthesis, pyruvate => valine / 2-oxobutanoate => isoleucine (M00019)
  Ornithine biosynthesis, glutamate => ornithine (M00028)
  Citrate cycle, first carbon oxidation, oxaloacetate => 2-oxoglutarate (M00010)
  Leucine biosynthesis, 2-oxoisovalerate => 2-oxoisocaproate (M00432)
